Staphylococcus aureus subsp. aureus N315 SEED model (ModelSEED/ProjectNotebooks): Histidine metabolism
Organism: Staphylococcus aureus subsp. aureus N315
11 reactions and 11 genes.
The model file names no subsystems; reactions are grouped by the subsystem or pathway that their identifiers have in BiGG, VMH, KEGG or MetaCyc, so a group may be only a fragment of its pathway.

1. 1-(5-Phospho-D-ribosyl)-ATP:pyrophosphate phosphoribosyl-transferase (rxn00789), EC 2.4.2.17
   ATP + PRPP -> PPi + Phosphoribosyl-ATP  (cytosol)
   Genes: peg.2559

2. Phosphoribosyl-ATP pyrophosphohydrolase (rxn02834), EC 3.6.1.31
   H2O + Phosphoribosyl-ATP -> PPi + Phosphoribosyl-AMP  (cytosol)
   Genes: peg.2552

3. 1-(5-phospho-D-ribosyl)-AMP 1,6-hydrolase (rxn02835), EC 3.5.4.19
   H2O + Phosphoribosyl-AMP -> phosphoribosylformiminoaicar-phosphate  (cytosol)
   Genes: peg.2552

4. N-(5'-Phospho-D-ribosylformimino)-5-amino-1- (rxn03175), EC 5.3.1.16
   phosphoribosylformiminoaicar-phosphate -> phosphoribulosylformimino-AICAR-phosphate  (cytosol)
   Genes: peg.2554

5. Imidazole-glycerol-3-phosphate synthase (rxn03135), EC 2.4.2.-
   L-Glutamine + phosphoribulosylformimino-AICAR-phosphate -> L-Glutamate + H+ + D-erythro-imidazol-glycerol-phosphate + AICAR  (cytosol)
   Genes: (peg.2553) or (peg.2555)

6. 5-Amino-2-oxopentanoate:2-oxoglutarate aminotransferase (rxn02320), EC 2.6.1.9
   L-Glutamate + imidazole acetol-phosphate -> 2-Oxoglutarate + L-histidinol-phosphate  (cytosol)
   Genes: (peg.2557) or (peg.695)

7. L-Histidinol-phosphate phosphohydrolase (rxn02160), EC 3.1.3.15
   H2O + L-histidinol-phosphate -> Phosphate + H+ + L-Histidinol  (cytosol)
   Genes: unknown gene

8. D-erythro-1-(Imidazol-4-yl)glycerol 3-phosphate hydro-lyase (rxn02473), EC 4.2.1.19
   D-erythro-imidazol-glycerol-phosphate -> H2O + imidazole acetol-phosphate  (cytosol)
   Genes: SA2468

9. L-Histidine ammonia-lyase (rxn00867), EC 4.3.1.3
   L-Histidine <-> NH3 + Urocanate  (cytosol)
   Genes: peg.8

10. 4-imidazolone-5-propanoate amidohydrolase (rxn01642), EC 3.5.2.7
   H2O + 4-Imidazolone-5-propanoate -> N-Formimino-L-glutamate  (cytosol)
   Genes: peg.2205

11. N-Formimino-L-glutamate formiminohydrolase (rxn01639), EC 3.5.3.8
   H2O + N-Formimino-L-glutamate -> L-Glutamate + Formamide  (cytosol)
   Genes: peg.2209

Genes: peg.2559, peg.2209, peg.8, peg.2557, peg.695, peg.2553, peg.2555, SA2468, peg.2205, peg.2552, peg.2554